Fluorobenzoate degradation in Escherichia coli AA86
Subsystem of AGORA2 Escherichia coli AA86, a genome-scale metabolic model of Escherichia coli AA86, version 2.01. It holds 3 reactions and 1 gene.

reaction | equation | compartment | EC | gene rule | PMID
3FCHDCOR: 3-fluorocyclohexadiene-cis,cis-1,2-diol-1-carboxylate:NAD+oxidoreductase (decarboxylating) | 3-Fluorocyclohexadiene-cis,cis-1,2-diol-1-carboxylate + NAD+ -> 3-Fluorocatechol + CO2 + NADH | cytosol | - | WP_000347655.1 | -
4FCHDCOR: 4-fluorocyclohexadiene-cis,cis-1,2-diol-1-carboxylate:NAD+oxidoreductase (decarboxylating) | 4-Fluorocyclohexadiene-cis,cis-1,2-diol-1-carboxylate + NAD+ <-> 4-Fluorocatechol + CO2 + NADH | cytosol | - | WP_000347655.1 | -
5FCHDCOR: 5-Fluorocyclohexadiene-cis,cis-1,2-diol-1-carboxylate:NAD+oxidoreductase (decarboxylating) | 5-Fluorocyclohexadiene-cis,cis-1,2-diol-1-carboxylate + NAD+ <-> 4-Fluorocatechol + CO2 + NADH | cytosol | - | WP_000347655.1 | -